Transport, periplasmatic in Escherichia coli KTE14 (part 2 of 6)
Subsystem of AGORA2 Escherichia coli KTE14, a genome-scale metabolic model of Escherichia coli KTE14, version 2.01. It holds 1156 reactions.

- L-alanyl-L-aspartate [extracellular space] <=> L-alanyl-L-aspartate [periplasm]. L-alanyl-L-aspartate diffusion extracellular to periplasm, no gene assigned.
- L-alanyl-L-aspartate [periplasm] + ATP [cytosol] + Water [cytosol] => ADP [cytosol] + L-alanyl-L-aspartate [cytosol] + proton [cytosol] + hydrogenphosphate [cytosol]. L-alanyl-L-aspartate transport via ABC system, periplasmatic, no gene assigned.
- L-alanyl-L-glutamine [extracellular space] <=> L-alanyl-L-glutamine [periplasm]. L-alanyl-L-glutamine diffusion extracellular to periplasm, no gene assigned.
- L-alanyl-L-glutamine [periplasm] + ATP [cytosol] + Water [cytosol] => ADP [cytosol] + L-alanyl-L-glutamine [cytosol] + proton [cytosol] + hydrogenphosphate [cytosol]. L-alanyl-L-glutamine transport via ABC system, periplasmatic, no gene assigned.
- L-alanyl-L-glutamate [extracellular space] <=> L-alanyl-L-glutamate [periplasm]. L-alanyl-L-glutamate diffusion extracellular to periplasm, no gene assigned.
- L-alanyl-L-glutamate [periplasm] + ATP [cytosol] + Water [cytosol] => ADP [cytosol] + L-alanyl-L-glutamate [cytosol] + proton [cytosol] + hydrogenphosphate [cytosol]. L-alanyl-L-glutamate transport via ABC system, periplasmatic, no gene assigned.
- L-alanylglycine [extracellular space] <=> L-alanylglycine [periplasm]. L-alanylglycine diffusion extracellular to periplasm, no gene assigned.
- L-alanylglycine [periplasm] + ATP [cytosol] + Water [cytosol] => ADP [cytosol] + L-alanylglycine [cytosol] + proton [cytosol] + hydrogenphosphate [cytosol]. L-alanylglycine transport via ABC system, periplasmatic, no gene assigned.
- L-alanyl-L-histidine [extracellular space] <=> L-alanyl-L-histidine [periplasm]. L-alanyl-L-histidine diffusion extracellular to periplasm, no gene assigned.
- L-alanyl-L-histidine [periplasm] + ATP [cytosol] + Water [cytosol] => ADP [cytosol] + L-alanyl-L-histidine [cytosol] + proton [cytosol] + hydrogenphosphate [cytosol]. L-alanyl-L-histidine transport via ABC system, periplasmatic, no gene assigned.
- L-alanyl-L-leucine [extracellular space] <=> L-alanyl-L-leucine [periplasm]. L-alanyl-L-leucine diffusion extracellular to periplasm, no gene assigned.
- L-alanyl-L-leucine [periplasm] + ATP [cytosol] + Water [cytosol] => ADP [cytosol] + L-alanyl-L-leucine [cytosol] + proton [cytosol] + hydrogenphosphate [cytosol]. L-alanyl-L-leucine transport via ABC system, periplasmatic, no gene assigned.
- L-alanyl-L-threonine [extracellular space] <=> L-alanyl-L-threonine [periplasm]. L-alanyl-L-threonine diffusion extracellular to periplasm, no gene assigned.
- L-alanyl-L-threonine [periplasm] + ATP [cytosol] + Water [cytosol] => ADP [cytosol] + L-alanyl-L-threonine [cytosol] + proton [cytosol] + hydrogenphosphate [cytosol]. L-alanyl-L-threonine transport via ABC system, periplasmatic, no gene assigned.
- D-alanine [extracellular space] <=> D-alanine [periplasm]. D-alanine diffusion extracellular to periplasm, no gene assigned.
- D-alanine [periplasm] + proton [periplasm] <=> D-alanine [cytosol] + proton [cytosol]. D-Alanine Transport via Proton Symport, periplasmatic, no gene assigned.
- L-alanine [extracellular space] <=> L-alanine [periplasm]. L-alanine diffusion extracellular to periplasm, no gene assigned.
- L-alanine [periplasm] <=> L-alanine [cytosol]. Transport of Alanine via Pat4, periplasmatic, no gene assigned.
- L-alanine [periplasm] + proton [periplasm] => L-alanine [cytosol] + proton [cytosol]. L-alanine transport in via proton symport, periplasmatic, no gene assigned.
- Allantoin [extracellular space] <=> Allantoin [periplasm]. Allantoin diffusion extracellular to periplasm, no gene assigned.
- Allantoin [periplasm] + proton [periplasm] <=> Allantoin [cytosol] + proton [cytosol]. Allatoin transport in via proton symport, periplasmatic, no gene assigned.
- 4-Hydroxyalprazolam Glucuronide [extracellular space] <=> 4-Hydroxyalprazolam Glucuronide [periplasm]. 4-Hydroxyalprazolam Glucuronide diffusion extracellular to periplasm, no gene assigned.
- 4-Hydroxyalprazolam Glucuronide [periplasm] + proton [periplasm] => 4-Hydroxyalprazolam Glucuronide [cytosol] + proton [cytosol]. Glucuronate transport in via proton symport 4-Hydroxyalprazolam Glucuronide, periplasmatic, no gene assigned.
- 4-Hydroxyalprazolam [cytosol] => 4-Hydroxyalprazolam [periplasm]. beta-glucuronidase reaction product export 4-Hydroxyalprazolam, periplasmatic, no gene assigned.
- 4-Hydroxyalprazolam [extracellular space] <=> 4-Hydroxyalprazolam [periplasm]. 4-Hydroxyalprazolam diffusion extracellular to periplasm, no gene assigned.
- Alpha-Hydroxyalprazolam Glucuronide [extracellular space] <=> Alpha-Hydroxyalprazolam Glucuronide [periplasm]. Alpha-Hydroxyalprazolam Glucuronide diffusion extracellular to periplasm, no gene assigned.
- Alpha-Hydroxyalprazolam Glucuronide [periplasm] + proton [periplasm] => Alpha-Hydroxyalprazolam Glucuronide [cytosol] + proton [cytosol]. Glucuronate transport in via proton symport Alpha-Hydroxyalprazolam Glucuronide, periplasmatic, no gene assigned.
- Alpha-Hydroxyalprazolam [cytosol] => Alpha-Hydroxyalprazolam [periplasm]. beta-glucuronidase reaction product export Alpha-Hydroxyalprazolam, periplasmatic, no gene assigned.
- Alpha-Hydroxyalprazolam [extracellular space] <=> Alpha-Hydroxyalprazolam [periplasm]. Alpha-Hydroxyalprazolam diffusion extracellular to periplasm, no gene assigned.
- Desmethylalfentanil Glucuronide (AM14 Glucuronide) [extracellular space] <=> Desmethylalfentanil Glucuronide (AM14 Glucuronide) [periplasm]. Desmethylalfentanil Glucuronide (AM14 Glucuronide) diffusion extracellular to periplasm, no gene assigned.
- Desmethylalfentanil Glucuronide (AM14 Glucuronide) [periplasm] + proton [periplasm] => Desmethylalfentanil Glucuronide (AM14 Glucuronide) [cytosol] + proton [cytosol]. Glucuronate transport in via proton symport Desmethylalfentanil Glucuronide (AM14 Glucuronide), periplasmatic, no gene assigned.
- Desmethylalfentanil (AM14) [cytosol] => Desmethylalfentanil (AM14) [periplasm]. beta-glucuronidase reaction product export Desmethylalfentanil (AM14), periplasmatic, no gene assigned.
- Desmethylalfentanil (AM14) [extracellular space] <=> Desmethylalfentanil (AM14) [periplasm]. Desmethylalfentanil (AM14) diffusion extracellular to periplasm, no gene assigned.
- AM1c (cyclosporine) [cytosol] => AM1c (cyclosporine) [periplasm]. beta-glucuronidase reaction product export AM1c (cyclosporine), periplasmatic, no gene assigned.
- AM1c (cyclosporine) [extracellular space] <=> AM1c (cyclosporine) [periplasm]. AM1c (cyclosporine) diffusion extracellular to periplasm, no gene assigned.
- AM1c-glucuronide (cyclosporine) [extracellular space] <=> AM1c-glucuronide (cyclosporine) [periplasm]. AM1c-glucuronide (cyclosporine) diffusion extracellular to periplasm, no gene assigned.
- AM1c-glucuronide (cyclosporine) [periplasm] + proton [periplasm] => AM1c-glucuronide (cyclosporine) [cytosol] + proton [cytosol]. Glucuronate transport in via proton symport AM1c-glucuronide (cyclosporine), periplasmatic, no gene assigned.
- N-(4-Hydroxyphenyl)Propanamide Glucuronide (AM5 Glucuronide) [extracellular space] <=> N-(4-Hydroxyphenyl)Propanamide Glucuronide (AM5 Glucuronide) [periplasm]. N-(4-Hydroxyphenyl)Propanamide Glucuronide (AM5 Glucuronide) diffusion extracellular to periplasm, no gene assigned.
- N-(4-Hydroxyphenyl)Propanamide Glucuronide (AM5 Glucuronide) [periplasm] + proton [periplasm] => N-(4-Hydroxyphenyl)Propanamide Glucuronide (AM5 Glucuronide) [cytosol] + proton [cytosol]. Glucuronate transport in via proton symport N-(4-Hydroxyphenyl)Propanamide Glucuronide (AM5 Glucuronide), periplasmatic, no gene assigned.
- N-(4-Hydroxyphenyl)Propanamide (AM5) [cytosol] => N-(4-Hydroxyphenyl)Propanamide (AM5) [periplasm]. beta-glucuronidase reaction product export N-(4-Hydroxyphenyl)Propanamide (AM5), periplasmatic, no gene assigned.
- N-(4-Hydroxyphenyl)Propanamide (AM5) [extracellular space] <=> N-(4-Hydroxyphenyl)Propanamide (AM5) [periplasm]. N-(4-Hydroxyphenyl)Propanamide (AM5) diffusion extracellular to periplasm, no gene assigned.
- Desmethylnoralfentanil Glucuronide (AM6 Glucuronide) [extracellular space] <=> Desmethylnoralfentanil Glucuronide (AM6 Glucuronide) [periplasm]. Desmethylnoralfentanil Glucuronide (AM6 Glucuronide) diffusion extracellular to periplasm, no gene assigned.
- Desmethylnoralfentanil Glucuronide (AM6 Glucuronide) [periplasm] + proton [periplasm] => Desmethylnoralfentanil Glucuronide (AM6 Glucuronide) [cytosol] + proton [cytosol]. Glucuronate transport in via proton symport Desmethylnoralfentanil Glucuronide (AM6 Glucuronide), periplasmatic, no gene assigned.
- Desmethylnoralfentanil (AM6) [cytosol] => Desmethylnoralfentanil (AM6) [periplasm]. beta-glucuronidase reaction product export Desmethylnoralfentanil (AM6), periplasmatic, no gene assigned.
- Desmethylnoralfentanil (AM6) [extracellular space] <=> Desmethylnoralfentanil (AM6) [periplasm]. Desmethylnoralfentanil (AM6) diffusion extracellular to periplasm, no gene assigned.
- Carboxylamiodarone Glucuronide (M19) [extracellular space] <=> Carboxylamiodarone Glucuronide (M19) [periplasm]. Carboxylamiodarone Glucuronide (M19) diffusion extracellular to periplasm, no gene assigned.
- Carboxylamiodarone Glucuronide (M19) [periplasm] + proton [periplasm] => Carboxylamiodarone Glucuronide (M19) [cytosol] + proton [cytosol]. Glucuronate transport in via proton symport Carboxylamiodarone Glucuronide (M19), periplasmatic, no gene assigned.
- Carboxylamiodarone (M12) [cytosol] => Carboxylamiodarone (M12) [periplasm]. beta-glucuronidase reaction product export Carboxylamiodarone (M12), periplasmatic, no gene assigned.
- Carboxylamiodarone (M12) [extracellular space] <=> Carboxylamiodarone (M12) [periplasm]. Carboxylamiodarone (M12) diffusion extracellular to periplasm, no gene assigned.
- Amiodarone Glucuronide (M16) [extracellular space] <=> Amiodarone Glucuronide (M16) [periplasm]. Amiodarone Glucuronide (M16) diffusion extracellular to periplasm, no gene assigned.
- Amiodarone Glucuronide (M16) [periplasm] + proton [periplasm] => Amiodarone Glucuronide (M16) [cytosol] + proton [cytosol]. Glucuronate transport in via proton symport Amiodarone Glucuronide (M16), periplasmatic, no gene assigned.
- Amiodarone [cytosol] => Amiodarone [periplasm]. beta-glucuronidase reaction product export Amiodarone, periplasmatic, no gene assigned.
- Amiodarone [extracellular space] <=> Amiodarone [periplasm]. Amiodarone diffusion extracellular to periplasm, no gene assigned.
- Amantadine M6 Glucuronide [extracellular space] <=> Amantadine M6 Glucuronide [periplasm]. Amantadine M6 Glucuronide diffusion extracellular to periplasm, no gene assigned.
- Amantadine M6 Glucuronide [periplasm] + proton [periplasm] => Amantadine M6 Glucuronide [cytosol] + proton [cytosol]. Glucuronate transport in via proton symport Amantadine M6 Glucuronide, periplasmatic, no gene assigned.
- Oxidation Product Of M3 M6 [cytosol] => Oxidation Product Of M3 M6 [periplasm]. beta-glucuronidase reaction product export Oxidation Product Of M3 M6, periplasmatic, no gene assigned.
- Oxidation Product Of M3 M6 [extracellular space] <=> Oxidation Product Of M3 M6 [periplasm]. Oxidation Product Of M3 M6 diffusion extracellular to periplasm, no gene assigned.
- 4-Aminobenzoylglycine Glucuronide [extracellular space] <=> 4-Aminobenzoylglycine Glucuronide [periplasm]. 4-Aminobenzoylglycine Glucuronide diffusion extracellular to periplasm, no gene assigned.
- 4-Aminobenzoylglycine Glucuronide [periplasm] + proton [periplasm] => 4-Aminobenzoylglycine Glucuronide [cytosol] + proton [cytosol]. Glucuronate transport in via proton symport 4-Aminobenzoylglycine Glucuronide, periplasmatic, no gene assigned.
- 4-Aminobenzoylglycine [cytosol] => 4-Aminobenzoylglycine [periplasm]. beta-glucuronidase reaction product export 4-Aminobenzoylglycine, periplasmatic, no gene assigned.
- 4-Aminobenzoylglycine [extracellular space] <=> 4-Aminobenzoylglycine [periplasm]. 4-Aminobenzoylglycine diffusion extracellular to periplasm, no gene assigned.
- 7-Amino Nitrozepam [extracellular space] <=> 7-Amino Nitrozepam [periplasm]. 7-Amino Nitrozepam diffusion extracellular to periplasm, no gene assigned.
- L-arabinose [extracellular space] <=> L-arabinose [periplasm]. L-arabinose diffusion extracellular to periplasm, no gene assigned.
- L-arabinose [periplasm] + ATP [cytosol] + Water [cytosol] => ADP [cytosol] + L-arabinose [cytosol] + proton [cytosol] + hydrogenphosphate [cytosol]. L-arabinose transport via ABC system, periplasmatic (EC 3.6.3.17), no gene assigned.
- Arbutin [extracellular space] <=> Arbutin [periplasm]. Arbutin diffusion extracellular to periplasm, no gene assigned.
- Arbutin [periplasm] + Phosphoenolpyruvate [cytosol] => Arbutin 6-phosphate [cytosol] + Pyruvate [cytosol]. arbutin transport via PEP:Pyr PTS, periplasmatic, no gene assigned.
- L-arginine [extracellular space] <=> L-arginine [periplasm]. L-arginine diffusion extracellular to periplasm, no gene assigned.
- L-arginine [periplasm] + Ornithine [cytosol] <=> L-arginine [cytosol] + Ornithine [periplasm]. Y+Lat2 Utilized Transport, periplasmatic, no gene assigned.
- ATP [cytosol] + Water [cytosol] + Ornithine [periplasm] => ADP [cytosol] + proton [cytosol] + Ornithine [cytosol] + hydrogenphosphate [cytosol]. ornithine transport via ABC system, periplasmatic (EC 3.6.3.21), no gene assigned.
- Ornithine [cytosol] + Putrescine [periplasm] <=> Ornithine [periplasm] + Putrescine [cytosol]. putrescine/ornithine antiporter, periplasmatic, no gene assigned.
- Ornithine [extracellular space] <=> Ornithine [periplasm]. Ornithine diffusion extracellular to periplasm, no gene assigned.
- Putrescine [cytosol] => Putrescine [periplasm]. putrescine excretion (cytosol to extracellular), periplasmatic, no gene assigned.
- ATP [cytosol] + Water [cytosol] + Putrescine [periplasm] => ADP [cytosol] + proton [cytosol] + hydrogenphosphate [cytosol] + Putrescine [cytosol]. Putrescine-ABC transport, periplasmatic (EC 3.6.3.31), no gene assigned.
- proton [periplasm] + Putrescine [periplasm] => proton [cytosol] + Putrescine [cytosol]. putrescine transport in via proton symport, periplasmatic, no gene assigned.
- Putrescine [extracellular space] <=> Putrescine [periplasm]. Putrescine diffusion extracellular to periplasm, no gene assigned.
- L-asparagine [extracellular space] <=> L-asparagine [periplasm]. L-asparagine diffusion extracellular to periplasm, no gene assigned.
- L-asparagine [periplasm] + proton [periplasm] <=> L-asparagine [cytosol] + proton [cytosol]. L-asparagine reversible transport via proton symport, periplasmatic, no gene assigned.
- arsenite [extracellular space] <=> arsenite [periplasm]. arsenite diffusion extracellular to periplasm, no gene assigned.
- arsenite [periplasm] <=> arsenite [cytosol]. arsenite transport via diffusion, periplasmatic, no gene assigned.
- arsenate [extracellular space] <=> arsenate [periplasm]. arsenate diffusion extracellular to periplasm, no gene assigned.
- arsenate [periplasm] <=> arsenate [cytosol]. Arsenate transport via permease, periplasmatic, no gene assigned.
- L-aspartate [extracellular space] <=> L-aspartate [periplasm]. L-aspartate diffusion extracellular to periplasm, no gene assigned.
- L-aspartate [periplasm] + ATP [cytosol] + Water [cytosol] => ADP [cytosol] + L-aspartate [cytosol] + proton [cytosol] + hydrogenphosphate [cytosol]. L-aspartate transport via ABC system, periplasmatic (EC 3.6.3.21), no gene assigned.
- L-aspartate [periplasm] + 2 proton [periplasm] => L-aspartate [cytosol] + 2 proton [cytosol]. Aspartate transport via proton symport (2 H) irreversible, periplasmatic, no gene assigned.
- L-aspartate [periplasm] + 3 proton [periplasm] => L-aspartate [cytosol] + 3 proton [cytosol]. L-asparate transport via proton symport (3 H), periplasmatic, no gene assigned.
- atorvastatin-acid [cytosol] => atorvastatin-acid [periplasm]. beta-glucuronidase reaction product export atorvastatin-acid, periplasmatic, no gene assigned.
- atorvastatin-acid [extracellular space] <=> atorvastatin-acid [periplasm]. atorvastatin-acid diffusion extracellular to periplasm, no gene assigned.
- atorvastatin-acyl-glucuronide / G2 [extracellular space] <=> atorvastatin-acyl-glucuronide / G2 [periplasm]. atorvastatin-acyl-glucuronide / G2 diffusion extracellular to periplasm, no gene assigned.
- atorvastatin-acyl-glucuronide / G2 [periplasm] + proton [periplasm] => atorvastatin-acyl-glucuronide / G2 [cytosol] + proton [cytosol]. Glucuronate transport in via proton symport atorvastatin-acyl-glucuronide / G2, periplasmatic, no gene assigned.
- atorvastatin-ether-glucuronide -G1 [extracellular space] <=> atorvastatin-ether-glucuronide -G1 [periplasm]. atorvastatin-ether-glucuronide -G1 diffusion extracellular to periplasm, no gene assigned.
- atorvastatin-ether-glucuronide -G1 [periplasm] + proton [periplasm] => atorvastatin-ether-glucuronide -G1 [cytosol] + proton [cytosol]. Glucuronate transport in via proton symport atorvastatin-ether-glucuronide -G1, periplasmatic, no gene assigned.
- atorvastatin-lactone-ether-glucuronide / G3 [extracellular space] <=> atorvastatin-lactone-ether-glucuronide / G3 [periplasm]. atorvastatin-lactone-ether-glucuronide / G3 diffusion extracellular to periplasm, no gene assigned.
- atorvastatin-lactone-ether-glucuronide / G3 [periplasm] + proton [periplasm] => atorvastatin-lactone-ether-glucuronide / G3 [cytosol] + proton [cytosol]. Glucuronate transport in via proton symport atorvastatin-lactone-ether-glucuronide / G3, periplasmatic, no gene assigned.
- atorvastatin-lactone [cytosol] => atorvastatin-lactone [periplasm]. beta-glucuronidase reaction product export atorvastatin-lactone, periplasmatic, no gene assigned.
- atorvastatin-lactone [extracellular space] <=> atorvastatin-lactone [periplasm]. atorvastatin-lactone diffusion extracellular to periplasm, no gene assigned.
- Bis-(P-Hydroxy-Phenyl)-Pyridyl-2-Methane Glucuronide [extracellular space] <=> Bis-(P-Hydroxy-Phenyl)-Pyridyl-2-Methane Glucuronide [periplasm]. Bis-(P-Hydroxy-Phenyl)-Pyridyl-2-Methane Glucuronide diffusion extracellular to periplasm, no gene assigned.
- Bis-(P-Hydroxy-Phenyl)-Pyridyl-2-Methane Glucuronide [periplasm] + proton [periplasm] => Bis-(P-Hydroxy-Phenyl)-Pyridyl-2-Methane Glucuronide [cytosol] + proton [cytosol]. Glucuronate transport in via proton symport Bis-(P-Hydroxy-Phenyl)-Pyridyl-2-Methane Glucuronide, periplasmatic, no gene assigned.
- (Bis-(P-Hydroxyphenyl)-Pyridyl-2-Methane [cytosol] => (Bis-(P-Hydroxyphenyl)-Pyridyl-2-Methane [periplasm]. beta-glucuronidase reaction product export (Bis-(P-Hydroxyphenyl)-Pyridyl-2-Methane, periplasmatic, no gene assigned.
- (Bis-(P-Hydroxyphenyl)-Pyridyl-2-Methane [extracellular space] <=> (Bis-(P-Hydroxyphenyl)-Pyridyl-2-Methane [periplasm]. (Bis-(P-Hydroxyphenyl)-Pyridyl-2-Methane diffusion extracellular to periplasm, no gene assigned.
- BILR 355 [cytosol] => BILR 355 [periplasm]. beta-glucuronidase reaction product export BILR 355, periplasmatic, no gene assigned.
- BILR 355 [extracellular space] <=> BILR 355 [periplasm]. BILR 355 diffusion extracellular to periplasm, no gene assigned.
- BILR M10 [extracellular space] <=> BILR M10 [periplasm]. BILR M10 diffusion extracellular to periplasm, no gene assigned.
- BILR M10 [periplasm] + proton [periplasm] => BILR M10 [cytosol] + proton [cytosol]. Glucuronate transport in via proton symport BILR M10, periplasmatic, no gene assigned.
- BILR M12 [extracellular space] <=> BILR M12 [periplasm]. BILR M12 diffusion extracellular to periplasm, no gene assigned.
- BILR M12 [periplasm] + proton [periplasm] => BILR M12 [cytosol] + proton [cytosol]. Glucuronate transport in via proton symport BILR M12, periplasmatic, no gene assigned.
- BILR M14 [cytosol] => BILR M14 [periplasm]. beta-glucuronidase reaction product export BILR M14, periplasmatic, no gene assigned.
- BILR M14 [extracellular space] <=> BILR M14 [periplasm]. BILR M14 diffusion extracellular to periplasm, no gene assigned.
- BILR M15 [extracellular space] <=> BILR M15 [periplasm]. BILR M15 diffusion extracellular to periplasm, no gene assigned.
- BILR M15 [periplasm] + proton [periplasm] => BILR M15 [cytosol] + proton [cytosol]. Glucuronate transport in via proton symport BILR M15, periplasmatic, no gene assigned.
- BILR M16 [extracellular space] <=> BILR M16 [periplasm]. BILR M16 diffusion extracellular to periplasm, no gene assigned.
- BILR M16 [periplasm] + proton [periplasm] => BILR M16 [cytosol] + proton [cytosol]. Glucuronate transport in via proton symport BILR M16, periplasmatic, no gene assigned.
- BILR M7 [cytosol] => BILR M7 [periplasm]. beta-glucuronidase reaction product export BILR M7, periplasmatic, no gene assigned.
- BILR M7 [extracellular space] <=> BILR M7 [periplasm]. BILR M7 diffusion extracellular to periplasm, no gene assigned.
- Bosentan Glucuronide [extracellular space] <=> Bosentan Glucuronide [periplasm]. Bosentan Glucuronide diffusion extracellular to periplasm, no gene assigned.
- Bosentan Glucuronide [periplasm] + proton [periplasm] => Bosentan Glucuronide [cytosol] + proton [cytosol]. Glucuronate transport in via proton symport Bosentan Glucuronide, periplasmatic, no gene assigned.
- Bosentan [cytosol] => Bosentan [periplasm]. beta-glucuronidase reaction product export Bosentan, periplasmatic, no gene assigned.
- Bosentan [extracellular space] <=> Bosentan [periplasm]. Bosentan diffusion extracellular to periplasm, no gene assigned.
- Biotin [extracellular space] <=> Biotin [periplasm]. Biotin diffusion extracellular to periplasm, no gene assigned.
- Biotin [periplasm] <=> Biotin [cytosol]. Biotin uptake via permease (reversible), periplasmatic, no gene assigned.
- butanesulfonate [extracellular space] <=> butanesulfonate [periplasm]. butanesulfonate diffusion extracellular to periplasm, no gene assigned.
- ATP [cytosol] + butanesulfonate [periplasm] + Water [cytosol] => ADP [cytosol] + butanesulfonate [cytosol] + proton [cytosol] + hydrogenphosphate [cytosol]. butanesulfonate transport via ABC system, periplasmatic, no gene assigned.
- Butyrate [extracellular space] <=> Butyrate [periplasm]. butyrate diffusion extracellular to periplasm, no gene assigned.
- Butyrate [periplasm] + proton [periplasm] <=> Butyrate [cytosol] + proton [cytosol]. Butyrate Transport via Proton Symport, Reversible, periplasmatic, no gene assigned.
- Benzamide [periplasm] + proton [periplasm] <=> Benzamide [cytosol] + proton [cytosol]. Benzamide transport via proton symport, periplasm, no gene assigned.
- Benzoic Acid Glucuronide [extracellular space] <=> Benzoic Acid Glucuronide [periplasm]. Benzoic Acid Glucuronide diffusion extracellular to periplasm, no gene assigned.
- Benzoic Acid Glucuronide [periplasm] + proton [periplasm] => Benzoic Acid Glucuronide [cytosol] + proton [cytosol]. Glucuronate transport in via proton symport Benzoic Acid Glucuronide, periplasmatic, no gene assigned.
- benzoate [cytosol] => benzoate [periplasm]. beta-glucuronidase reaction product export Benzoate, periplasmatic, no gene assigned.
- benzoate [extracellular space] <=> benzoate [periplasm]. benzoate diffusion extracellular to periplasm, no gene assigned.
- chenodeoxycholate [extracellular space] <=> chenodeoxycholate [periplasm]. chenodeoxycholate diffusion extracellular to periplasm, no gene assigned.
- chenodeoxycholate [periplasm] + proton [periplasm] <=> chenodeoxycholate [cytosol] + proton [cytosol]. Bile acid transport, chenodeoxycholate, periplasmatic, no gene assigned.
- calcium(2+) [extracellular space] <=> calcium(2+) [periplasm]. calcium(2+) diffusion extracellular to periplasm (EC 3.6.3.8), no gene assigned.
- calcium(2+) [periplasm] + proton [cytosol] => calcium(2+) [cytosol] + proton [periplasm]. Calcium transport via proton antiport, irreversible, periplasmatic, no gene assigned.
- S-carboxy ibuprofen glucuronide [extracellular space] <=> S-carboxy ibuprofen glucuronide [periplasm]. S-carboxy ibuprofen glucuronide diffusion extracellular to periplasm, no gene assigned.
- S-carboxy ibuprofen glucuronide [periplasm] + proton [periplasm] => S-carboxy ibuprofen glucuronide [cytosol] + proton [cytosol]. Glucuronate transport in via proton symport (in),S-carboxy ibuprofen glucuronide, periplasmatic, no gene assigned.
- S-carboxy ibuprofen [cytosol] => S-carboxy ibuprofen [periplasm]. beta-glucuronidase reaction product export,S-carboxy ibuprofen, periplasmatic, no gene assigned.
- S-carboxy ibuprofen [extracellular space] <=> S-carboxy ibuprofen [periplasm]. S-carboxy ibuprofen diffusion extracellular to periplasm, no gene assigned.
- Cob(I)alamin [extracellular space] <=> Cob(I)alamin [periplasm]. Cob(I)alamin diffusion extracellular to periplasm, no gene assigned.
- ATP [cytosol] + Cob(I)alamin [periplasm] + Water [cytosol] => ADP [cytosol] + Cob(I)alamin [cytosol] + proton [cytosol] + hydrogenphosphate [cytosol]. Cob(1)alamin transport via ABC system, periplasmatic (EC 3.6.3.33), no gene assigned.
- Cob(I)alamin [cytosol] => Cob(I)alamin [periplasm]. Cobalamin secretion, periplasmatic, no gene assigned.
- Cob(II)alamin [extracellular space] <=> Cob(II)alamin [periplasm]. Cob(II)alamin diffusion extracellular to periplasm, no gene assigned.
- ATP [cytosol] + Cob(II)alamin [periplasm] + Water [cytosol] => ADP [cytosol] + Cob(II)alamin [cytosol] + proton [cytosol] + hydrogenphosphate [cytosol]. Cob(II)alamin transport via ABC system, periplasmatic, no gene assigned.
- Carbamazepine Glucuronide [extracellular space] <=> Carbamazepine Glucuronide [periplasm]. Carbamazepine Glucuronide diffusion extracellular to periplasm, no gene assigned.
- Carbamazepine Glucuronide [periplasm] + proton [periplasm] => Carbamazepine Glucuronide [cytosol] + proton [cytosol]. Glucuronate transport in via proton symport Carbamazepine Glucuronide, periplasmatic, no gene assigned.
- Carbamazepine [cytosol] => Carbamazepine [periplasm]. beta-glucuronidase reaction product export Carbamazepine, periplasmatic, no gene assigned.
- Carbamazepine [extracellular space] <=> Carbamazepine [periplasm]. Carbamazepine diffusion extracellular to periplasm, no gene assigned.
- ATP [cytosol] + Cadmium [cytosol] + Water [cytosol] => ADP [cytosol] + Cadmium [periplasm] + proton [cytosol] + hydrogenphosphate [cytosol]. cadmium transport out via ABC system, periplasmatic, no gene assigned.
- Cadmium [extracellular space] <=> Cadmium [periplasm]. Cadmium diffusion extracellular to periplasm, no gene assigned.
- CD6168 Glucuronide [extracellular space] <=> CD6168 Glucuronide [periplasm]. CD6168 Glucuronide diffusion extracellular to periplasm, no gene assigned.
- CD6168 Glucuronide [periplasm] + proton [periplasm] => CD6168 Glucuronide [cytosol] + proton [cytosol]. Glucuronate transport in via proton symport CD6168 Glucuronide, periplasmatic, no gene assigned.
- CD6168 [cytosol] => CD6168 [periplasm]. beta-glucuronidase reaction product export CD6168, periplasmatic, no gene assigned.
- CD6168 [extracellular space] <=> CD6168 [periplasm]. CD6168 diffusion extracellular to periplasm, no gene assigned.
- L-cysteinylglycine [extracellular space] <=> L-cysteinylglycine [periplasm]. L-cysteinylglycine diffusion extracellular to periplasm, no gene assigned.
- ATP [cytosol] + L-cysteinylglycine [periplasm] + Water [cytosol] => ADP [cytosol] + L-cysteinylglycine [cytosol] + proton [cytosol] + hydrogenphosphate [cytosol]. L-cysteinylglycine transport via ABC system, periplasmatic, no gene assigned.
- Chloramphenicol 3-Glucuronide [extracellular space] <=> Chloramphenicol 3-Glucuronide [periplasm]. Chloramphenicol 3-Glucuronide diffusion extracellular to periplasm, no gene assigned.
- Chloramphenicol 3-Glucuronide [periplasm] + proton [periplasm] => Chloramphenicol 3-Glucuronide [cytosol] + proton [cytosol]. Glucuronate transport in via proton symport Chloramphenicol 3-Glucuronide, periplasmatic, no gene assigned.
- Chloramphenicol [cytosol] => Chloramphenicol [periplasm]. beta-glucuronidase reaction product export Chloramphenicol, periplasmatic, no gene assigned.
- Chloramphenicol [extracellular space] <=> Chloramphenicol [periplasm]. Chloramphenicol diffusion extracellular to periplasm, no gene assigned.
- Cholate [extracellular space] <=> Cholate [periplasm]. Cholate diffusion extracellular to periplasm, no gene assigned.
- Cholate [periplasm] + proton [periplasm] <=> Cholate [cytosol] + proton [cytosol]. Bile acid transport, cholate, periplasmatic, no gene assigned.
- Choline [extracellular space] <=> Choline [periplasm]. Choline diffusion extracellular to periplasm, no gene assigned.
- Choline [periplasm] + proton [periplasm] <=> Choline [cytosol] + proton [cytosol]. choline transport via proton symport, reversible, periplasmatic, no gene assigned.
- Citrate [extracellular space] <=> Citrate [periplasm]. Citrate diffusion extracellular to periplasm, no gene assigned.
- Citrate [periplasm] + Succinate [cytosol] <=> Citrate [cytosol] + Succinate [periplasm]. Citrate transport via succinate antiport, periplasmatic, no gene assigned.
- 2 proton [periplasm] + Succinate [periplasm] => 2 proton [cytosol] + Succinate [cytosol]. succinate transport via proton symport (2 H), periplasmatic, no gene assigned.
- Succinate [cytosol] <=> Succinate [periplasm]. Succinate transport via diffusion, periplasmatic, no gene assigned.
- 3 proton [periplasm] + Succinate [periplasm] => 3 proton [cytosol] + Succinate [cytosol]. Succintate transport via proton symport (3 H), periplasmatic, no gene assigned.
- Succinate [extracellular space] <=> Succinate [periplasm]. Succinate diffusion extracellular to periplasm, no gene assigned.
- ATP [cytosol] + 2 Citrate [periplasm] + Fe3+ [periplasm] + Water [cytosol] => ADP [cytosol] + 2 Citrate [cytosol] + Fe3+ [cytosol] + proton [cytosol] + hydrogenphosphate [cytosol]. iron (III) dicitrate transport via ABC system, periplasmatic, no gene assigned.
- Carboxycelecoxib Glucuronide [extracellular space] <=> Carboxycelecoxib Glucuronide [periplasm]. Carboxycelecoxib Glucuronide diffusion extracellular to periplasm, no gene assigned.
- Carboxycelecoxib Glucuronide [periplasm] + proton [periplasm] => Carboxycelecoxib Glucuronide [cytosol] + proton [cytosol]. Glucuronate transport in via proton symport Carboxycelecoxib Glucuronide, periplasmatic, no gene assigned.
- Carboxycelecoxib [cytosol] => Carboxycelecoxib [periplasm]. beta-glucuronidase reaction product export Carboxycelecoxib, periplasmatic, no gene assigned.
- Carboxycelecoxib [extracellular space] <=> Carboxycelecoxib [periplasm]. Carboxycelecoxib diffusion extracellular to periplasm, no gene assigned.
- Celecoxib Glucuronide [extracellular space] <=> Celecoxib Glucuronide [periplasm]. Celecoxib Glucuronide diffusion extracellular to periplasm, no gene assigned.
- Celecoxib Glucuronide [periplasm] + proton [periplasm] => Celecoxib Glucuronide [cytosol] + proton [cytosol]. Glucuronate transport in via proton symport Celecoxib Glucuronide, periplasmatic, no gene assigned.
- Celecoxib [cytosol] => Celecoxib [periplasm]. beta-glucuronidase reaction product export Celecoxib, periplasmatic, no gene assigned.
- Celecoxib [extracellular space] <=> Celecoxib [periplasm]. Celecoxib diffusion extracellular to periplasm, no gene assigned.
- Clopidogrel Carboxylic Acid [cytosol] => Clopidogrel Carboxylic Acid [periplasm]. beta-glucuronidase reaction product export Clopidogrel Carboxylic Acid, periplasmatic, no gene assigned.
- Clopidogrel Carboxylic Acid [extracellular space] <=> Clopidogrel Carboxylic Acid [periplasm]. Clopidogrel Carboxylic Acid diffusion extracellular to periplasm, no gene assigned.
- Clopidogrel Acyl-Beta-D-Glucuronide [extracellular space] <=> Clopidogrel Acyl-Beta-D-Glucuronide [periplasm]. Clopidogrel Acyl-Beta-D-Glucuronide diffusion extracellular to periplasm, no gene assigned.
- Clopidogrel Acyl-Beta-D-Glucuronide [periplasm] + proton [periplasm] => Clopidogrel Acyl-Beta-D-Glucuronide [cytosol] + proton [cytosol]. Glucuronate transport in via proton symport Clopidogrel Acyl-Beta-D-Glucuronide, periplasmatic, no gene assigned.
- Chloride [extracellular space] <=> Chloride [periplasm]. Chloride diffusion extracellular to periplasm, no gene assigned.
- Chloride [periplasm] <=> Chloride [cytosol]. Major Facilitator(MFS) TCDB:2.A.1.14.6, periplasmatic, no gene assigned.
- Carbon dioxide [extracellular space] <=> Carbon dioxide [periplasm]. carbon dioxide diffusion extracellular to periplasm, no gene assigned.
- Carbon dioxide [periplasm] <=> Carbon dioxide [cytosol]. CO2 Transporter via Diffusion, periplasmatic, no gene assigned.
- Co2+ [extracellular space] <=> Co2+ [periplasm]. Co2+ diffusion extracellular to periplasm, no gene assigned.
- Co2+ [cytosol] <=> Co2+ [periplasm]. cobalt transport in/out via permease (no H+), periplasmatic, no gene assigned.
- L-Carnitine [extracellular space] <=> L-Carnitine [periplasm]. L-Carnitine diffusion extracellular to periplasm, no gene assigned.
- L-Carnitine [periplasm] + gamma-butyrobetaine [cytosol] <=> L-Carnitine [cytosol] + gamma-butyrobetaine [periplasm]. Carnitine/butyrobetaine antiporter, periplasmatic, no gene assigned.
- gamma-butyrobetaine [extracellular space] <=> gamma-butyrobetaine [periplasm]. gamma-butyrobetaine diffusion extracellular to periplasm, no gene assigned.
- cerivastatin-M1 [cytosol] => cerivastatin-M1 [periplasm]. beta-glucuronidase reaction product export cerivastatin-M1, periplasmatic, no gene assigned.
- cerivastatin-M1 [extracellular space] <=> cerivastatin-M1 [periplasm]. cerivastatin-M1 diffusion extracellular to periplasm, no gene assigned.
- cerivastatin-M23 [cytosol] => cerivastatin-M23 [periplasm]. beta-glucuronidase reaction product export cerivastatin-M23, periplasmatic, no gene assigned.
- cerivastatin-M23 [extracellular space] <=> cerivastatin-M23 [periplasm]. cerivastatin-M23 diffusion extracellular to periplasm, no gene assigned.
- cytosine [extracellular space] <=> cytosine [periplasm]. cytosine diffusion extracellular to periplasm, no gene assigned.
- cytosine [periplasm] + proton [periplasm] => cytosine [cytosol] + proton [cytosol]. cytosine transport in via proton symport, periplasmatic, no gene assigned.
- crotonobetaine [extracellular space] <=> crotonobetaine [periplasm]. crotonobetaine diffusion extracellular to periplasm, no gene assigned.
- crotonobetaine [cytosol] => crotonobetaine [periplasm]. Crotonobetaine transport, periplasmatic, no gene assigned.
- Cu2+ [extracellular space] <=> Cu2+ [periplasm]. Cu2+ diffusion extracellular to periplasm, no gene assigned.
- ATP [cytosol] + Cu2+ [periplasm] + Water [cytosol] => ADP [cytosol] + Cu2+ [cytosol] + proton [cytosol] + hydrogenphosphate [cytosol]. Copper transport via ABC system, periplasmatic, no gene assigned.